818.23 (emmamglass/PATHGENN): Propanoate metabolism
Organism: Bacteroides thetaiotaomicron
9 reactions and 11 genes.
The model file names no subsystems; reactions are grouped by the subsystem or pathway that their identifiers have in BiGG, VMH, KEGG or MetaCyc, so a group may be only a fragment of its pathway.
Identifiers like bth:BT_2150 are KEGG genes, often of other species, which seem to stand in for this genome's matching genes.

reaction | equation | compartment | EC | gene rule | PMID
Glycerone-Phosphate Phosphate-Lyase (Methylglyoxal-Forming) | Glycerone-phosphate => Phosphate + 2-Oxopropanal | cytosol | 4.2.3.3 | bth:BT_2150 or btho:Btheta7330_01642 | -
R02528 | 2-Oxopropanal + NADPH + H+ <=> Acetol + NADP | cytosol | 1.1.1.- | bdh:GV66_01165 or bth:BT_0535 | -
ATP:propanoate phosphotransferase | Propionate + ATP <=> Propionyl phosphate + ADP | cytosol | 2.7.2.1, 2.7.2.15 | bth:BT_3693 | -
PTAALT-RXN | Phosphate + Propionyl-CoA <=> CoA + Propionyl phosphate | cytosol | 2.3.1.-, 2.3.1.222, 2.3.1.8 | bth:BT_3692 | -
ATP:propanoate adenyltransferase | ATP + Propionate => Propionyladenylate + PPi | cytosol | 6.2.1.1, 6.2.1.17 | rch:RUM_09930 or bth:BT_3755 | -
Propionyladenylate:Coa Propionyltransferase | CoA + Propionyladenylate <=> AMP + H+ + Propionyl-CoA | cytosol | 6.2.1.1, 6.2.1.17 | rch:RUM_09930 or bth:BT_3755 | -
2-Oxobutanoate formate lyase | CoA + 2-Oxobutyrate <=> Formate + Propionyl-CoA | cytosol | 2.3.1.-, 2.3.1.54 | bth:BT_4738 | -
Propanoate:CoA ligase (ADP-forming) | Propionate + ATP + CoA <=> ADP + Phosphate + Propionyl-CoA | cytosol | 6.2.1.13 | tce:A3L02_04620 | -
Propane-1,2-diol:NAD+ oxidoreductase | 1,2-Propanediol + NAD <=> NADH + H+ + L-Lactaldehyde | cytosol | 1.1.1.77 | bth:BT_3767 | -